One subsystem of S59_minglc_871_04-11-2021 (andreas-wagner-uzh/community-assembly-2022), a genome-scale metabolic model of an organism or community that the file does not name: 18 reactions.
The model file names no subsystems; reactions are grouped by the subsystem or pathway that their identifiers have in BiGG, VMH, KEGG or MetaCyc, so a group may be only a fragment of its pathway.

1. rxn05129
   Phosphocreatine -> Phosphate + Creatinine  (cytosol)

2. Creatinine amidohydrolase
   H2O + Creatinine <-> Creatine  (cytosol)

3. D-4-Hydroxy-2-oxoglutarate glyoxylate-lyase
   (2R)-2-hydroxy-4-oxopentanedioate -> Pyruvate + glx  (cytosol)

4. L-Arginine,NADPH:oxygen oxidoreductase (nitric-oxide-forming)
   NADPH + O2 + L-Arginine + H+ -> H2O + NADP + N-(omega)-Hydroxyarginine  (cytosol)

5. L-Arginine,NADPH:oxygen oxidoreductase (nitric-oxide-forming)
   3 NADPH + 4 O2 + 2 L-Arginine + 3 H+ <-> 4 H2O + 3 NADP + 2 citr-L + 2 no  (cytosol)

6. L-Arginine iminohydrolase
   H2O + L-Arginine <-> NH3 + citr-L  (cytosol)

7. N2-Acetyl-L-ornithine amidohydrolase
   H2O + acorn -> Acetate + Ornithine  (cytosol)

8. N2-Acetyl-L-ornithine:L-glutamate N-acetyltransferase
   L-Glutamate + acorn <-> Ornithine + acglu  (cytosol)

9. L-Ornithine:2-oxo-acid aminotransferase
   2-Oxoglutarate + Ornithine <-> L-Glutamate + glu5sa  (cytosol)

10. L-Ornithine ammonia-lyase(cyclizing)
   Ornithine <-> NH3 + L-Proline  (cytosol)

11. L-Proline,2-oxoglutarate:oxygen oxidoreductase (4-hydroxylating)
   O2 + 2-Oxoglutarate + L-Proline -> CO2 + Succinate + trans-4-Hydroxy-L-proline  (cytosol)

12. trans-4-Hydroxy-L-proline:NAD+ oxidoreductase
   FAD + trans-4-Hydroxy-L-proline -> fadh2 + 3-Hydroxy-L-1-pyrroline-5-carboxylate  (cytosol)

13. L-1-Pyrroline-3-hydroxy-5-carboxylate:NAD+ oxidoreductase
   2 H2O + NAD + 3-Hydroxy-L-1-pyrroline-5-carboxylate -> NADH + H+ + (2S,4R)-2-amino-4-hydroxypentanedioate  (cytosol)

14. L-Proline:NAD+ 5-oxidoreductase
   NAD + L-Proline <-> NADH + H+ + 1pyr5c  (cytosol)

15. 4-Guanidinobutanal:NAD+ 1-oxidoreductase
   H2O + NAD + 4-Guanidinobutanal -> NADH + H+ + 4-Guanidinobutanoate  (cytosol)

16. Spermidine:(acceptor) oxidoreductase
   H2O + O2 + Spermidine -> H2O2 + 4-Aminobutanal + 1,3-Propanediamine  (cytosol)

17. alpha-Aminobutyryl histidine hydrolase
   L-Histidine + 4abut -> H2O + Homocarnosine  (cytosol)

18. N-Acetylputrescine:oxygen
   H2O + O2 + N-Acetylputrescine -> NH3 + H2O2 + N4-Acetylaminobutanal  (cytosol)

Subsystem: Arginine and proline metabolism